Glycerolipid metabolism in Gardnerella vaginalis
Subsystem of 2702.512 (emmamglass/bacterialvaginosis_interactions), a genome-scale metabolic model of Gardnerella vaginalis. It holds 4 reactions and 6 genes.
The model file names no subsystems; reactions are grouped by the subsystem or pathway that their identifiers have in BiGG, VMH, KEGG or MetaCyc, so a group may be only a fragment of its pathway.
Gene identifiers with a prefix, such as gva:HMPREF0424_0678, appear to be sequence matches in KEGG and can belong to other species.

- Glycerol-3-phosphate + H2O → Glycerol + Phosphate in the cytosol. Sn-Glycerol-3-Phosphate Phosphohydrolase (EC 3.1.3.21), encoded by gva:HMPREF0424_0678 or gom:D7316_01316.
- Diglucosyl-diacylglycerol + Phosphatidylglycerol ⇌ Glycerophosphoglycoglycerolipid + 1,2-Diacyl-sn-glycerol in the cytosol. Phosphatidylglycerol:Membrane-Derived-Oligosaccharide-D-Glucose Glycerophosphotransferase (EC 2.7.8.20), encoded by clj:CLJU_c08770.
- 1,2-Diacyl-sn-glycerol + ATP ⇌ 1,2-diacyl-sn-glycerol 3-phosphate + ADP + H+ in the cytosol. ATP:1,2-diacylglycerol 3-phosphotransferase (EC 2.7.1.107), encoded by bado:BBMN23_0398 or apr:Apre_0330.
- UDP-glucose + 1,2-Diacyl-sn-glycerol ⇌ Glcbeta1->3acyl2Gro + UDP in the cytosol. UDPglucose:1,2-diacylglycerol 3-D-glucosyltransferase (EC 2.4.1.157, 2.4.1.336), encoded by gva:HMPREF0424_1138.